One subsystem of iYL1228 (lolmomarchal/BMI_206_project), a genome-scale metabolic model of Klebsiella pneumoniae subsp. pneumoniae MGH 78578: 8 reactions and 9 genes.

reaction | equation | compartment | EC | gene rule | PMID
Isocitrate lyase | Isocitrate => Glyoxylate + Succinate | cytoplasm | - | KPN_04396 | -
malate synthase | Acetyl-CoA + Glyoxylate + H2O => CoA + H+ + L-Malate | cytoplasm | - | KPN_04395 | -
malic enzyme (NAD) | L-Malate + NAD+ => CO2 + NADH + Pyruvate | cytoplasm | - | KPN_01847 | -
malic enzyme (NADP) | L-Malate + NADP+ => CO2 + NADPH + Pyruvate | cytoplasm | - | KPN_02797 | -
inorganic diphosphatase | H2O + Diphosphate => H+ + 2 Phosphate | cytoplasm | - | KPN_04621 or KPN_03106 or KPN_02827 | -
inorganic triphosphatase | H2O + Inorganic triphosphate => H+ + Phosphate + Diphosphate | cytoplasm | - | KPN_02827 or KPN_03106 | -
phosphoenolpyruvate carboxylase | CO2 + H2O + Phosphoenolpyruvate => H+ + Oxaloacetate + Phosphate | cytoplasm | - | KPN_04245 | -
phosphoenolpyruvate carboxykinase | ATP + Oxaloacetate => ADP + CO2 + Phosphoenolpyruvate | cytoplasm | - | KPN_03773 | -

Genes: KPN_04396, KPN_04395, KPN_01847, KPN_02797, KPN_04621, KPN_03106, KPN_02827, KPN_04245, KPN_03773

Subsystem: Anaplerotic Reactions